Amino sugar and nucleotide sugar metabolism in Ligilactobacillus salivarius
Subsystem of Lactobacillus salivarius strain AH43324 (Tjmoutinho/Lactobacillus), a genome-scale metabolic model of Ligilactobacillus salivarius. It holds 17 reactions and 20 genes.
The model file names no subsystems; reactions are grouped by the subsystem or pathway that their identifiers have in BiGG, VMH, KEGG or MetaCyc, so a group may be only a fragment of its pathway.

reaction | equation | compartment | EC | gene rule | PMID
N-Acetylneuraminate pyruvate-lyase (N-acetyl-D-mannosamine-forming) | Neu5Ac <=> Pyruvate + N-Acetyl-D-mannosamine | cytosol | 2.7.1.59, 4.1.3.3, 4.2.1.66 | 1624__SBML_DOTFSBML_DOT__peg_._1970 or 1624__SBML_DOTFSBML_DOT__peg_._1970 | -
ATP:N-acyl-D-mannosamine 6-phosphotransferase | ATP + N-Acetyl-D-mannosamine <=> ADP + H+ + N-Acetylmannosamine 6-phosphate | cytosol | 2.7.1.60 | 1624__SBML_DOTFSBML_DOT__peg_._1969 | -
N-Acetyl-D-glucosamine 6-phosphate 2-epimerase | N-Acetyl-D-glucosamine 6-phosphate <=> N-Acetylmannosamine 6-phosphate | cytosol | 5.1.3.9 | 1624__SBML_DOTFSBML_DOT__peg_._1971 | -
ATP:L-arabinose 1-phosphotransferase | ATP + L-Arabinose <=> ADP + H+ + beta-L-Arabinose 1-phosphate | cytosol | 2.7.1.46 | 1624__SBML_DOTFSBML_DOT__peg_._2045 | -
CDP-3,6-dideoxy-D-glucose 2-epimerase | CDPparatose <=> CDPtyvelose | cytosol | 5.1.3.10 | 1624__SBML_DOTFSBML_DOT__peg_._1204 | -
N-Acetyl-D-glucosamine-6-phosphate amidohydrolase | H2O + N-Acetyl-D-glucosamine 6-phosphate <=> Acetate + D-Glucosamine phosphate | cytosol | 3.5.1.25 | 1624__SBML_DOTFSBML_DOT__peg_._1455 | -
D-glucosamine-6-phosphate aminohydrolase (ketol isomerizing) | H2O + D-Glucosamine phosphate => NH3 + D-fructose-6-phosphate | cytosol | 3.5.99.6 | 1624__SBML_DOTFSBML_DOT__peg_._1454 | -
D-Glucosamine 1-phosphate 1,6-phosphomutase | D-Glucosamine1-phosphate <=> D-Glucosamine phosphate | cytosol | 5.4.2.10 | 1624__SBML_DOTFSBML_DOT__peg_._1090 or 1624__SBML_DOTFSBML_DOT__peg_._1122 | -
UTP:alpha-D-xylose-1-phosphate uridylyltransferase | UTP + alpha-D-Xylose 1-phosphate <=> PPi + H+ + UDP-xylose | cytosol | 2.7.7.11 | 1624__SBML_DOTFSBML_DOT__peg_._1514 or 1624__SBML_DOTFSBML_DOT__peg_._1515 | -
UDP-N-acetylmuramate:NADP+ oxidoreductase | NADP + UDP-MurNAc <=> NADPH + H+ + UDP-N-acetylglucosamine enolpyruvate | cytosol | 1.1.1.158, 1.3.1.98 | 1624__SBML_DOTFSBML_DOT__peg_._1094 | -
Phosphoenolpyruvate:UDP-N-acetyl-D-glucosamine 1-carboxyvinyl-transferase | UDP-N-acetylglucosamine + Phosphoenolpyruvate <=> Phosphate + UDP-N-acetylglucosamine enolpyruvate | cytosol | 2.5.1.7 | 1624__SBML_DOTFSBML_DOT__peg_._191 or 1624__SBML_DOTFSBML_DOT__peg_._511 | -
Acetyl-CoA:D-glucosamine-1-phosphate N-acetyltransferase | Acetyl-CoA + D-Glucosamine1-phosphate => CoA + H+ + N-Acetyl-D-glucosamine1-phosphate | cytosol | 2.3.1.157 | 1624__SBML_DOTFSBML_DOT__peg_._163 and 1624__SBML_DOTFSBML_DOT__peg_._163 | -
UTP:N-acetyl-alpha-D-glucosamine-1-phosphate uridylyltransferase | UTP + N-Acetyl-D-glucosamine1-phosphate <=> PPi + UDP-N-acetylglucosamine | cytosol | 2.7.7.23 | (1624__SBML_DOTFSBML_DOT__peg_._163 and 1624__SBML_DOTFSBML_DOT__peg_._163) or 1624__SBML_DOTFSBML_DOT__peg_._1222 | -
UDP-N-acetyl-D-glucosamine 2-epimerase | H2O + UDP-N-acetylglucosamine => UDP + N-Acetyl-D-mannosamine | cytosol | 3.2.1.183, 5.1.3.14 | 1624__SBML_DOTFSBML_DOT__peg_._1204 | -
UDP-N-acetyl-D-glucosamine 4-epimerase | UDP-N-acetylglucosamine <=> UDP-N-acetyl-D-galactosamine | cytosol | 5.1.3.2, 5.1.3.7 | 1624__SBML_DOTFSBML_DOT__peg_._1500 or 1624__SBML_DOTFSBML_DOT__peg_._231 or 1624__SBML_DOTFSBML_DOT__peg_._904 | -
UDP-N-acetyl-D-glucosamine 2-epimerase | UDP-N-acetylglucosamine <=> UDP-N-acetyl-D-mannosamine | cytosol | 5.1.3.14 | 1624__SBML_DOTFSBML_DOT__peg_._1204 | -
ATP:D-galacturonate 1-phosphotransferase | ATP + D-Galacturonate <=> ADP + H+ + D-Galacturonate 1-phosphate | cytosol | 2.7.1.44 | 1624__SBML_DOTFSBML_DOT__peg_._728 | -